One subsystem of ecModel_batch (SysBioChalmers/EnzymeConstrained_humanModels), a genome-scale metabolic model of Homo sapiens: 21240 reactions and 2308 genes (part 5 of 103).
The model file names no subsystems; reactions are grouped by the subsystem or pathway that their identifiers have in BiGG, VMH, KEGG or MetaCyc, so a group may be only a fragment of its pathway.

reaction | equation | compartment | EC | gene rule | PMID
(No4) | pmet_HMR_3833 [cytosol] + 3.75375e-06 prot_O75610 [extracellular] => NADP+ [cytosol] + proline [cytosol] | several | - | LEFTY1 | -
(No1) | 1.27421e-06 prot_Q53H96 [extracellular] + pmet_HMR_3835 [cytosol] => NAD+ [cytosol] + proline [cytosol] | several | - | PYCR3 | -
(No2) | 1.27421e-06 prot_Q96C36 [extracellular] + pmet_HMR_3835 [cytosol] => NAD+ [cytosol] + proline [cytosol] | several | - | PYCR2 | -
(No3) | 1.27421e-06 prot_P32322 [extracellular] + pmet_HMR_3835 [cytosol] => NAD+ [cytosol] + proline [cytosol] | several | - | PYCR1 | -
(No4) | 1.27421e-06 prot_O75610 [extracellular] + pmet_HMR_3835 [cytosol] => NAD+ [cytosol] + proline [cytosol] | several | - | LEFTY1 | -
(No1) | 1.27421e-06 prot_Q53H96 [extracellular] + pmet_HMR_3837 [mitochondria] => NAD+ [mitochondria] + proline [mitochondria] | several | - | PYCR3 | -
(No2) | 1.27421e-06 prot_Q96C36 [extracellular] + pmet_HMR_3837 [mitochondria] => NAD+ [mitochondria] + proline [mitochondria] | several | - | PYCR2 | -
(No3) | 1.27421e-06 prot_P32322 [extracellular] + pmet_HMR_3837 [mitochondria] => NAD+ [mitochondria] + proline [mitochondria] | several | - | PYCR1 | -
(No4) | 1.27421e-06 prot_O75610 [extracellular] + pmet_HMR_3837 [mitochondria] => NAD+ [mitochondria] + proline [mitochondria] | several | - | LEFTY1 | -
(No1) | pmet_HMR_3838 [mitochondria] + 8.29187e-06 prot_O43272 [extracellular] => proline [mitochondria] + ubiquinone [mitochondria] | several | - | PRODH | -
(No2) | pmet_HMR_3838 [mitochondria] + 8.29187e-06 prot_Q9UF12 [extracellular] => proline [mitochondria] + ubiquinone [mitochondria] | several | - | PRODH2 | -
(No1) | pmet_HMR_3993 [cytosol] + 1.17702e-05 prot_P35228 [extracellular] => 2 citrulline [cytosol] + 2 H2O [cytosol] + NADP+ [cytosol] + 2 NO [cytosol] | several | - | NOS2 | -
(No2) | pmet_HMR_3993 [cytosol] + 1.17702e-05 prot_P29475 [extracellular] => 2 citrulline [cytosol] + 2 H2O [cytosol] + NADP+ [cytosol] + 2 NO [cytosol] | several | - | NOS1 | -
(No3) | pmet_HMR_3993 [cytosol] + 1.17702e-05 prot_P29474 [extracellular] => 2 citrulline [cytosol] + 2 H2O [cytosol] + NADP+ [cytosol] + 2 NO [cytosol] | several | - | NOS3 | -
(No1) | pmet_HMR_4077 [cytosol] + 8.68056e-06 prot_P52788 [extracellular] => 5-methylthioadenosine [cytosol] + H+ [cytosol] + spermine [cytosol] | several | - | SMS | -
(No2) | 0.000146199 prot_P19623 [extracellular] + pmet_HMR_4077 [cytosol] => 5-methylthioadenosine [cytosol] + H+ [cytosol] + spermine [cytosol] | several | - | SRM | -
(No1) | 1.17702e-05 prot_P35228 [extracellular] + pmet_HMR_4190 [cytosol] => H2O [cytosol] + N-(omega)-hydroxyarginine [cytosol] + NADP+ [cytosol] | several | - | NOS2 | -
(No2) | 1.17702e-05 prot_P29475 [extracellular] + pmet_HMR_4190 [cytosol] => H2O [cytosol] + N-(omega)-hydroxyarginine [cytosol] + NADP+ [cytosol] | several | - | NOS1 | -
(No3) | 1.17702e-05 prot_P29474 [extracellular] + pmet_HMR_4190 [cytosol] => H2O [cytosol] + N-(omega)-hydroxyarginine [cytosol] + NADP+ [cytosol] | several | - | NOS3 | -
(No1) | 7.48727e-05 prot_P51648 [extracellular] + pmet_HMR_4605 [mitochondria] => 4-aminobutyrate [mitochondria] + H+ [mitochondria] + NADPH [mitochondria] | several | - | ALDH3A2 | -
(No2) | 7.48727e-05 prot_P05091 [extracellular] + pmet_HMR_4605 [mitochondria] => 4-aminobutyrate [mitochondria] + H+ [mitochondria] + NADPH [mitochondria] | several | - | ALDH2 | -
(No3) | 7.48727e-05 prot_P30837 [extracellular] + pmet_HMR_4605 [mitochondria] => 4-aminobutyrate [mitochondria] + H+ [mitochondria] + NADPH [mitochondria] | several | - | ALDH1B1 | -
(No4) | 7.48727e-05 prot_P49189 [extracellular] + pmet_HMR_4605 [mitochondria] => 4-aminobutyrate [mitochondria] + H+ [mitochondria] + NADPH [mitochondria] | several | - | ALDH9A1 | -
(No5) | 1.00644e-06 prot_P49419 [extracellular] + pmet_HMR_4605 [mitochondria] => 4-aminobutyrate [mitochondria] + H+ [mitochondria] + NADPH [mitochondria] | several | - | ALDH7A1 | -
(No1) | pmet_HMR_4607 [cytosol] + 4.48029e-06 prot_Q96KP4 [extracellular] => 4-aminobutyrate [cytosol] + histidine [cytosol] | several | - | CNDP2 | -
(No2) | pmet_HMR_4607 [cytosol] + 1.54321e-05 prot_Q96KN2 [extracellular] => 4-aminobutyrate [cytosol] + histidine [cytosol] | several | - | CNDP1 | -
(No1) | pmet_HMR_4776 [cytosol] + 3.56125e-05 prot_O15460 [extracellular] => CO2 [cytosol] + succinate [cytosol] + trans-4-hydroxy-L-proline [cytosol] | several | - | P4HA2 | -
(No2) | pmet_HMR_4776 [cytosol] + 3.56125e-05 prot_P13674 [extracellular] => CO2 [cytosol] + succinate [cytosol] + trans-4-hydroxy-L-proline [cytosol] | several | - | P4HA1 | -
(No3) | pmet_HMR_4776 [cytosol] + 3.56125e-05 prot_Q7Z4N8 [extracellular] => CO2 [cytosol] + succinate [cytosol] + trans-4-hydroxy-L-proline [cytosol] | several | - | P4HA3 | -
(No1) | 3.56125e-05 prot_O15460 [extracellular] + pmet_HMR_4777 [mitochondria] => CO2 [mitochondria] + succinate [mitochondria] + trans-4-hydroxy-L-proline [mitochondria] | several | - | P4HA2 | -
(No2) | 3.56125e-05 prot_P13674 [extracellular] + pmet_HMR_4777 [mitochondria] => CO2 [mitochondria] + succinate [mitochondria] + trans-4-hydroxy-L-proline [mitochondria] | several | - | P4HA1 | -
(No3) | 3.56125e-05 prot_Q7Z4N8 [extracellular] + pmet_HMR_4777 [mitochondria] => CO2 [mitochondria] + succinate [mitochondria] + trans-4-hydroxy-L-proline [mitochondria] | several | - | P4HA3 | -
(No1) | 1.27421e-06 prot_Q53H96 [extracellular] + pmet_HMR_4778 [cytosol] => H+ [cytosol] + L-1-pyrroline-3-hydroxy-5-carboxylate [cytosol] + NADH [cytosol] | several | - | PYCR3 | -
(No2) | 1.27421e-06 prot_Q96C36 [extracellular] + pmet_HMR_4778 [cytosol] => H+ [cytosol] + L-1-pyrroline-3-hydroxy-5-carboxylate [cytosol] + NADH [cytosol] | several | - | PYCR2 | -
(No3) | 1.27421e-06 prot_P32322 [extracellular] + pmet_HMR_4778 [cytosol] => H+ [cytosol] + L-1-pyrroline-3-hydroxy-5-carboxylate [cytosol] + NADH [cytosol] | several | - | PYCR1 | -
(No4) | 1.27421e-06 prot_O75610 [extracellular] + pmet_HMR_4778 [cytosol] => H+ [cytosol] + L-1-pyrroline-3-hydroxy-5-carboxylate [cytosol] + NADH [cytosol] | several | - | LEFTY1 | -
(No1) | 1.27421e-06 prot_Q53H96 [extracellular] + pmet_HMR_4779 [mitochondria] => H+ [mitochondria] + L-1-pyrroline-3-hydroxy-5-carboxylate [mitochondria] + NADH [mitochondria] | several | - | PYCR3 | -
(No2) | 1.27421e-06 prot_Q96C36 [extracellular] + pmet_HMR_4779 [mitochondria] => H+ [mitochondria] + L-1-pyrroline-3-hydroxy-5-carboxylate [mitochondria] + NADH [mitochondria] | several | - | PYCR2 | -
(No3) | 1.27421e-06 prot_P32322 [extracellular] + pmet_HMR_4779 [mitochondria] => H+ [mitochondria] + L-1-pyrroline-3-hydroxy-5-carboxylate [mitochondria] + NADH [mitochondria] | several | - | PYCR1 | -
(No4) | 1.27421e-06 prot_O75610 [extracellular] + pmet_HMR_4779 [mitochondria] => H+ [mitochondria] + L-1-pyrroline-3-hydroxy-5-carboxylate [mitochondria] + NADH [mitochondria] | several | - | LEFTY1 | -
(No1) | 5.05051e-06 prot_Q53H96 [extracellular] + pmet_HMR_4780 [cytosol] => H+ [cytosol] + L-1-pyrroline-3-hydroxy-5-carboxylate [cytosol] + NADPH [cytosol] | several | - | PYCR3 | -
(No2) | 5.05051e-06 prot_Q96C36 [extracellular] + pmet_HMR_4780 [cytosol] => H+ [cytosol] + L-1-pyrroline-3-hydroxy-5-carboxylate [cytosol] + NADPH [cytosol] | several | - | PYCR2 | -
(No3) | 5.05051e-06 prot_P32322 [extracellular] + pmet_HMR_4780 [cytosol] => H+ [cytosol] + L-1-pyrroline-3-hydroxy-5-carboxylate [cytosol] + NADPH [cytosol] | several | - | PYCR1 | -
(No4) | 5.05051e-06 prot_O75610 [extracellular] + pmet_HMR_4780 [cytosol] => H+ [cytosol] + L-1-pyrroline-3-hydroxy-5-carboxylate [cytosol] + NADPH [cytosol] | several | - | LEFTY1 | -
(No1) | 5.05051e-06 prot_Q53H96 [extracellular] + pmet_HMR_4781 [mitochondria] => H+ [mitochondria] + L-1-pyrroline-3-hydroxy-5-carboxylate [mitochondria] + NADPH [mitochondria] | several | - | PYCR3 | -
(No2) | 5.05051e-06 prot_Q96C36 [extracellular] + pmet_HMR_4781 [mitochondria] => H+ [mitochondria] + L-1-pyrroline-3-hydroxy-5-carboxylate [mitochondria] + NADPH [mitochondria] | several | - | PYCR2 | -
(No3) | 5.05051e-06 prot_P32322 [extracellular] + pmet_HMR_4781 [mitochondria] => H+ [mitochondria] + L-1-pyrroline-3-hydroxy-5-carboxylate [mitochondria] + NADPH [mitochondria] | several | - | PYCR1 | -
(No4) | 5.05051e-06 prot_O75610 [extracellular] + pmet_HMR_4781 [mitochondria] => H+ [mitochondria] + L-1-pyrroline-3-hydroxy-5-carboxylate [mitochondria] + NADPH [mitochondria] | several | - | LEFTY1 | -
(No1) | 8.62664e-07 prot_P17174 [extracellular] + pmet_HMR_4786 [mitochondria] => 4-hydroxy-2-oxoglutarate [mitochondria] + glutamate [mitochondria] | several | - | GOT1 | -
(No2) | 6.31313e-07 prot_P00505 [extracellular] + pmet_HMR_4786 [mitochondria] => 4-hydroxy-2-oxoglutarate [mitochondria] + glutamate [mitochondria] | several | - | GOT2 | -
(No1) | 0.00231481 prot_P21673 [extracellular] + pmet_HMR_6929 [cytosol] => acetyl-CoA [cytosol] + spermine [cytosol] | several | - | SAT1 | -
(No2) | 0.00231481 prot_Q96F10 [extracellular] + pmet_HMR_6929 [cytosol] => acetyl-CoA [cytosol] + spermine [cytosol] | several | - | SAT2 | -
(No1) | 0.00231481 prot_P21673 [extracellular] + pmet_HMR_6930 [peroxisome] => acetyl-CoA [peroxisome] + spermine [peroxisome] | several | - | SAT1 | -
(No2) | 0.00231481 prot_Q96F10 [extracellular] + pmet_HMR_6930 [peroxisome] => acetyl-CoA [peroxisome] + spermine [peroxisome] | several | - | SAT2 | -
(No1) | 6.94444e-05 prot_P19801 [extracellular] + pmet_HMR_6931 [cytosol] => H2O2 [cytosol] + NH3 [cytosol] + spermine monoaldehyde [cytosol] | several | - | AOC1 | -
(No2) | 2.52525e-06 prot_Q16853 [extracellular] + pmet_HMR_6931 [cytosol] => H2O2 [cytosol] + NH3 [cytosol] + spermine monoaldehyde [cytosol] | several | - | AOC3 | -
(No3) | 2.52525e-06 prot_O75106 [extracellular] + pmet_HMR_6931 [cytosol] => H2O2 [cytosol] + NH3 [cytosol] + spermine monoaldehyde [cytosol] | several | - | AOC2 | -
(No1) | 6.94444e-05 prot_P19801 [extracellular] + pmet_HMR_6933 [peroxisome] => H2O2 [peroxisome] + NH3 [peroxisome] + spermine monoaldehyde [peroxisome] | several | - | AOC1 | -
(No2) | 2.52525e-06 prot_Q16853 [extracellular] + pmet_HMR_6933 [peroxisome] => H2O2 [peroxisome] + NH3 [peroxisome] + spermine monoaldehyde [peroxisome] | several | - | AOC3 | -
(No3) | 2.52525e-06 prot_O75106 [extracellular] + pmet_HMR_6933 [peroxisome] => H2O2 [peroxisome] + NH3 [peroxisome] + spermine monoaldehyde [peroxisome] | several | - | AOC2 | -
(No1) | 6.94444e-05 prot_P19801 [extracellular] + pmet_HMR_6934 [cytosol] => H2O2 [cytosol] + NH3 [cytosol] + spermine dialdehyde [cytosol] | several | - | AOC1 | -
(No2) | 2.52525e-06 prot_Q16853 [extracellular] + pmet_HMR_6934 [cytosol] => H2O2 [cytosol] + NH3 [cytosol] + spermine dialdehyde [cytosol] | several | - | AOC3 | -
(No3) | 2.52525e-06 prot_O75106 [extracellular] + pmet_HMR_6934 [cytosol] => H2O2 [cytosol] + NH3 [cytosol] + spermine dialdehyde [cytosol] | several | - | AOC2 | -
(No1) | 6.94444e-05 prot_P19801 [extracellular] + pmet_HMR_6936 [peroxisome] => H2O2 [peroxisome] + NH3 [peroxisome] + spermine dialdehyde [peroxisome] | several | - | AOC1 | -
(No2) | 2.52525e-06 prot_Q16853 [extracellular] + pmet_HMR_6936 [peroxisome] => H2O2 [peroxisome] + NH3 [peroxisome] + spermine dialdehyde [peroxisome] | several | - | AOC3 | -
(No3) | 2.52525e-06 prot_O75106 [extracellular] + pmet_HMR_6936 [peroxisome] => H2O2 [peroxisome] + NH3 [peroxisome] + spermine dialdehyde [peroxisome] | several | - | AOC2 | -
(No1) | 4.93827e-06 prot_P21673 [extracellular] + pmet_HMR_6938 [cytosol] => acetyl-CoA [cytosol] + spermidine [cytosol] | several | - | SAT1 | -
(No2) | 4.93827e-06 prot_Q96F10 [extracellular] + pmet_HMR_6938 [cytosol] => acetyl-CoA [cytosol] + spermidine [cytosol] | several | - | SAT2 | -
(No1) | 4.93827e-06 prot_P21673 [extracellular] + pmet_HMR_6939 [peroxisome] => acetyl-CoA [peroxisome] + spermidine [peroxisome] | several | - | SAT1 | -
(No2) | 4.93827e-06 prot_Q96F10 [extracellular] + pmet_HMR_6939 [peroxisome] => acetyl-CoA [peroxisome] + spermidine [peroxisome] | several | - | SAT2 | -
(No1) | 2.47574e-08 prot_P19801 [extracellular] + pmet_HMR_6941 [cytosol] => H2O2 [cytosol] + NH3 [cytosol] + spermidine monoaldehyde 1 [cytosol] | several | - | AOC1 | -
(No2) | 2.52525e-06 prot_Q16853 [extracellular] + pmet_HMR_6941 [cytosol] => H2O2 [cytosol] + NH3 [cytosol] + spermidine monoaldehyde 1 [cytosol] | several | - | AOC3 | -
(No3) | 2.52525e-06 prot_O75106 [extracellular] + pmet_HMR_6941 [cytosol] => H2O2 [cytosol] + NH3 [cytosol] + spermidine monoaldehyde 1 [cytosol] | several | - | AOC2 | -
(No1) | 2.47574e-08 prot_P19801 [extracellular] + pmet_HMR_6943 [peroxisome] => H2O2 [peroxisome] + NH3 [peroxisome] + spermidine monoaldehyde 1 [peroxisome] | several | - | AOC1 | -
(No2) | 2.52525e-06 prot_Q16853 [extracellular] + pmet_HMR_6943 [peroxisome] => H2O2 [peroxisome] + NH3 [peroxisome] + spermidine monoaldehyde 1 [peroxisome] | several | - | AOC3 | -
(No3) | 2.52525e-06 prot_O75106 [extracellular] + pmet_HMR_6943 [peroxisome] => H2O2 [peroxisome] + NH3 [peroxisome] + spermidine monoaldehyde 1 [peroxisome] | several | - | AOC2 | -
(No1) | 2.47574e-08 prot_P19801 [extracellular] + pmet_HMR_6944 [cytosol] => H2O2 [cytosol] + NH3 [cytosol] + spermidine monoaldehyde 2 [cytosol] | several | - | AOC1 | -
(No2) | 2.52525e-06 prot_Q16853 [extracellular] + pmet_HMR_6944 [cytosol] => H2O2 [cytosol] + NH3 [cytosol] + spermidine monoaldehyde 2 [cytosol] | several | - | AOC3 | -
(No3) | 2.52525e-06 prot_O75106 [extracellular] + pmet_HMR_6944 [cytosol] => H2O2 [cytosol] + NH3 [cytosol] + spermidine monoaldehyde 2 [cytosol] | several | - | AOC2 | -
(No1) | 2.47574e-08 prot_P19801 [extracellular] + pmet_HMR_6946 [peroxisome] => H2O2 [peroxisome] + NH3 [peroxisome] + spermidine monoaldehyde 2 [peroxisome] | several | - | AOC1 | -
(No2) | 2.52525e-06 prot_Q16853 [extracellular] + pmet_HMR_6946 [peroxisome] => H2O2 [peroxisome] + NH3 [peroxisome] + spermidine monoaldehyde 2 [peroxisome] | several | - | AOC3 | -
(No3) | 2.52525e-06 prot_O75106 [extracellular] + pmet_HMR_6946 [peroxisome] => H2O2 [peroxisome] + NH3 [peroxisome] + spermidine monoaldehyde 2 [peroxisome] | several | - | AOC2 | -
(No1) | 6.94444e-05 prot_P19801 [extracellular] + pmet_HMR_6947 [cytosol] => H2O2 [cytosol] + NH3 [cytosol] + spermidine dialdehyde [cytosol] | several | - | AOC1 | -
(No2) | 2.52525e-06 prot_Q16853 [extracellular] + pmet_HMR_6947 [cytosol] => H2O2 [cytosol] + NH3 [cytosol] + spermidine dialdehyde [cytosol] | several | - | AOC3 | -
(No3) | 2.52525e-06 prot_O75106 [extracellular] + pmet_HMR_6947 [cytosol] => H2O2 [cytosol] + NH3 [cytosol] + spermidine dialdehyde [cytosol] | several | - | AOC2 | -
(No1) | 6.94444e-05 prot_P19801 [extracellular] + pmet_HMR_6949 [peroxisome] => H2O2 [peroxisome] + NH3 [peroxisome] + spermidine dialdehyde [peroxisome] | several | - | AOC1 | -
(No2) | 2.52525e-06 prot_Q16853 [extracellular] + pmet_HMR_6949 [peroxisome] => H2O2 [peroxisome] + NH3 [peroxisome] + spermidine dialdehyde [peroxisome] | several | - | AOC3 | -
(No3) | 2.52525e-06 prot_O75106 [extracellular] + pmet_HMR_6949 [peroxisome] => H2O2 [peroxisome] + NH3 [peroxisome] + spermidine dialdehyde [peroxisome] | several | - | AOC2 | -
(No1) | 6.94444e-05 prot_P19801 [extracellular] + pmet_HMR_6950 [cytosol] => H2O2 [cytosol] + NH3 [cytosol] + spermidine dialdehyde [cytosol] | several | - | AOC1 | -
(No2) | 2.52525e-06 prot_Q16853 [extracellular] + pmet_HMR_6950 [cytosol] => H2O2 [cytosol] + NH3 [cytosol] + spermidine dialdehyde [cytosol] | several | - | AOC3 | -
(No3) | 2.52525e-06 prot_O75106 [extracellular] + pmet_HMR_6950 [cytosol] => H2O2 [cytosol] + NH3 [cytosol] + spermidine dialdehyde [cytosol] | several | - | AOC2 | -
(No1) | 6.94444e-05 prot_P19801 [extracellular] + pmet_HMR_6952 [peroxisome] => H2O2 [peroxisome] + NH3 [peroxisome] + spermidine dialdehyde [peroxisome] | several | - | AOC1 | -
(No2) | 2.52525e-06 prot_Q16853 [extracellular] + pmet_HMR_6952 [peroxisome] => H2O2 [peroxisome] + NH3 [peroxisome] + spermidine dialdehyde [peroxisome] | several | - | AOC3 | -
(No3) | 2.52525e-06 prot_O75106 [extracellular] + pmet_HMR_6952 [peroxisome] => H2O2 [peroxisome] + NH3 [peroxisome] + spermidine dialdehyde [peroxisome] | several | - | AOC2 | -
(No1) | pmet_HMR_6958 [cytosol] + 0.000992063 prot_Q9NWM0 [extracellular] => acetamidopropanal [cytosol] + H2O2 [cytosol] + spermidine [cytosol] | several | - | SMOX | -
(No2) | pmet_HMR_6958 [cytosol] + 8.76271e-06 prot_Q6QHF9 [extracellular] => acetamidopropanal [cytosol] + H2O2 [cytosol] + spermidine [cytosol] | several | - | PAOX | -
(No1) | 0.000992063 prot_Q9NWM0 [extracellular] + pmet_HMR_6959 [peroxisome] => acetamidopropanal [peroxisome] + H2O2 [peroxisome] + spermidine [peroxisome] | several | - | SMOX | -
(No2) | 8.76271e-06 prot_Q6QHF9 [extracellular] + pmet_HMR_6959 [peroxisome] => acetamidopropanal [peroxisome] + H2O2 [peroxisome] + spermidine [peroxisome] | several | - | PAOX | -
(No1) | 4.06108e-07 prot_Q9NWM0 [extracellular] + pmet_HMR_6961 [cytosol] => acetamidopropanal [cytosol] + H2O2 [cytosol] + putrescine [cytosol] | several | - | SMOX | -
(No2) | 1.85185e-05 prot_Q6QHF9 [extracellular] + pmet_HMR_6961 [cytosol] => acetamidopropanal [cytosol] + H2O2 [cytosol] + putrescine [cytosol] | several | - | PAOX | -
(No1) | 3.67918e-05 prot_Q9NWM0 [extracellular] + pmet_HMR_6963 [cytosol] => acetamidopropanal [cytosol] + H2O2 [cytosol] + N1-acetylspermidine [cytosol] | several | - | SMOX | -
(No2) | 8.76271e-06 prot_Q6QHF9 [extracellular] + pmet_HMR_6963 [cytosol] => acetamidopropanal [cytosol] + H2O2 [cytosol] + N1-acetylspermidine [cytosol] | several | - | PAOX | -
(No1) | 3.67918e-05 prot_Q9NWM0 [extracellular] + pmet_HMR_6964 [peroxisome] => acetamidopropanal [peroxisome] + H2O2 [peroxisome] + N1-acetylspermidine [peroxisome] | several | - | SMOX | -
(No2) | 8.76271e-06 prot_Q6QHF9 [extracellular] + pmet_HMR_6964 [peroxisome] => acetamidopropanal [peroxisome] + H2O2 [peroxisome] + N1-acetylspermidine [peroxisome] | several | - | PAOX | -
(No1) | 2.45387e-07 prot_P78540 [extracellular] + pmet_HMR_8426 [mitochondria] => ornithine [mitochondria] + urea [mitochondria] | several | - | ARG2 | -
(No2) | 2.45387e-07 prot_P05089 [extracellular] + pmet_HMR_8426 [mitochondria] => ornithine [mitochondria] + urea [mitochondria] | several | - | ARG1 | -
(No1) | pmet_HMR_8427 [mitochondria] + 5.74752e-07 prot_P06732 [extracellular] => ATP [mitochondria] + creatine [mitochondria] | several | - | CKM | -
(No2) | pmet_HMR_8427 [mitochondria] + 5.74752e-07 prot_P17540 [extracellular] => ATP [mitochondria] + creatine [mitochondria] | several | - | CKMT2 | -
(No3) | pmet_HMR_8427 [mitochondria] + 5.74752e-07 prot_P12277 [extracellular] => ATP [mitochondria] + creatine [mitochondria] | several | - | CKB | -
(No4) | pmet_HMR_8427 [mitochondria] + 5.74752e-07 prot_P12532 [extracellular] => ATP [mitochondria] + creatine [mitochondria] | several | - | CKMT1A | -
(No1) | 0.00032375 prot_P21673 [extracellular] + pmet_HMR_8603 [cytosol] => CoA [cytosol] + N-acetylputrescine [cytosol] | several | - | SAT1 | -
(No2) | 0.00032375 prot_Q96F10 [extracellular] + pmet_HMR_8603 [cytosol] => CoA [cytosol] + N-acetylputrescine [cytosol] | several | - | SAT2 | -
(No1) | 6.94444e-05 prot_P19801 [extracellular] + pmet_HMR_8604 [cytosol] => H2O2 [cytosol] + N4-acetylaminobutanal [cytosol] + NH3 [cytosol] | several | - | AOC1 | -
(No2) | pmet_HMR_8604 [cytosol] + 5.14403e-05 prot_P27338 [extracellular] => H2O2 [cytosol] + N4-acetylaminobutanal [cytosol] + NH3 [cytosol] | several | - | MAOB | -
(No3) | 2.52525e-06 prot_Q16853 [extracellular] + pmet_HMR_8604 [cytosol] => H2O2 [cytosol] + N4-acetylaminobutanal [cytosol] + NH3 [cytosol] | several | - | AOC3 | -
(No4) | 2.52525e-06 prot_O75106 [extracellular] + pmet_HMR_8604 [cytosol] => H2O2 [cytosol] + N4-acetylaminobutanal [cytosol] + NH3 [cytosol] | several | - | AOC2 | -
(No5) | pmet_HMR_8604 [cytosol] + 5.14403e-05 prot_P21397 [extracellular] => H2O2 [cytosol] + N4-acetylaminobutanal [cytosol] + NH3 [cytosol] | several | - | MAOA | -
(No1) | 7.93651e-05 prot_P51648 [extracellular] + pmet_HMR_8605 [cytosol] => 4-acetamidobutanoate [cytosol] + H+ [cytosol] + NADH [cytosol] | several | - | ALDH3A2 | -
(No2) | 7.93651e-05 prot_P05091 [extracellular] + pmet_HMR_8605 [cytosol] => 4-acetamidobutanoate [cytosol] + H+ [cytosol] + NADH [cytosol] | several | - | ALDH2 | -
(No3) | 7.93651e-05 prot_P30837 [extracellular] + pmet_HMR_8605 [cytosol] => 4-acetamidobutanoate [cytosol] + H+ [cytosol] + NADH [cytosol] | several | - | ALDH1B1 | -
(No4) | 7.93651e-05 prot_P49189 [extracellular] + pmet_HMR_8605 [cytosol] => 4-acetamidobutanoate [cytosol] + H+ [cytosol] + NADH [cytosol] | several | - | ALDH9A1 | -
(No5) | 7.93651e-05 prot_P49419 [extracellular] + pmet_HMR_8605 [cytosol] => 4-acetamidobutanoate [cytosol] + H+ [cytosol] + NADH [cytosol] | several | - | ALDH7A1 | -
(No1) | 9.74659e-09 prot_P19801 [extracellular] + pmet_HMR_8606 [cytosol] => 4-aminobutanal [cytosol] + H2O2 [cytosol] + NH3 [cytosol] | several | - | AOC1 | -
(No2) | 2.52525e-06 prot_O75106 [extracellular] + pmet_HMR_8606 [cytosol] => 4-aminobutanal [cytosol] + H2O2 [cytosol] + NH3 [cytosol] | several | - | AOC2 | -
(No1) | 3.75375e-06 prot_Q53H96 [extracellular] + pmet_HMR_8609 [mitochondria] => NADP+ [mitochondria] + proline [mitochondria] | several | - | PYCR3 | -
(No2) | 3.75375e-06 prot_Q96C36 [extracellular] + pmet_HMR_8609 [mitochondria] => NADP+ [mitochondria] + proline [mitochondria] | several | - | PYCR2 | -
(No3) | 3.75375e-06 prot_P32322 [extracellular] + pmet_HMR_8609 [mitochondria] => NADP+ [mitochondria] + proline [mitochondria] | several | - | PYCR1 | -
(No4) | 3.75375e-06 prot_O75610 [extracellular] + pmet_HMR_8609 [mitochondria] => NADP+ [mitochondria] + proline [mitochondria] | several | - | LEFTY1 | -
(No1) | 8.29187e-06 prot_O43272 [extracellular] + pmet_HMR_8611 [mitochondria] => 1-pyrroline-5-carboxylate [mitochondria] + FADH2 [mitochondria] | several | - | PRODH | -
(No2) | 8.29187e-06 prot_Q9UF12 [extracellular] + pmet_HMR_8611 [mitochondria] => 1-pyrroline-5-carboxylate [mitochondria] + FADH2 [mitochondria] | several | - | PRODH2 | -
(No1) | pmet_HMR_4285 [mitochondria] + 4.02576e-06 prot_P51649 [extracellular] => H+ [mitochondria] + NADH [mitochondria] + succinate [mitochondria] | several | - | ALDH5A1 | -
(No2) | pmet_HMR_4285 [mitochondria] + 4.02576e-06 prot_Q5VV43 [extracellular] => H+ [mitochondria] + NADH [mitochondria] + succinate [mitochondria] | several | - | KIAA0319 | -
(No1) | pmet_HMR_3750 [mitochondria] + 2.14114e-05 prot_Q8WU03 [extracellular] => glycine [mitochondria] + isobutyryl-CoA [mitochondria] | several | - | GLYATL2 | -
(No2) | pmet_HMR_3750 [mitochondria] + 9.4162e-06 prot_Q969I3 [extracellular] => glycine [mitochondria] + isobutyryl-CoA [mitochondria] | several | - | GLYATL1 | -
(No1) | 2.14114e-05 prot_Q8WU03 [extracellular] + pmet_HMR_3771 [mitochondria] => glycine [mitochondria] + isovaleryl-CoA [mitochondria] | several | - | GLYATL2 | -
(No2) | 9.4162e-06 prot_Q969I3 [extracellular] + pmet_HMR_3771 [mitochondria] => glycine [mitochondria] + isovaleryl-CoA [mitochondria] | several | - | GLYATL1 | -
(No1) | 2.14114e-05 prot_Q8WU03 [extracellular] + pmet_HMR_3772 [mitochondria] => 3-methylcrotonyl-CoA [mitochondria] + glycine [mitochondria] | several | - | GLYATL2 | -
(No2) | 9.4162e-06 prot_Q969I3 [extracellular] + pmet_HMR_3772 [mitochondria] => 3-methylcrotonyl-CoA [mitochondria] + glycine [mitochondria] | several | - | GLYATL1 | -
(No1) | 8.68056e-05 prot_Q8WU03 [extracellular] + pmet_HMR_3782 [mitochondria] => 2-methylbutyrylglycine [mitochondria] + CoA [mitochondria] | several | - | GLYATL2 | -
(No2) | 8.68056e-05 prot_Q969I3 [extracellular] + pmet_HMR_3782 [mitochondria] => 2-methylbutyrylglycine [mitochondria] + CoA [mitochondria] | several | - | GLYATL1 | -
(No1) | pmet_HMR_3839 [cytosol] + 8.93176e-07 prot_O43175 [extracellular] => 3-phosphonooxypyruvate [cytosol] + H+ [cytosol] + NADH [cytosol] | several | - | PHGDH | -
(No2) | pmet_HMR_3839 [cytosol] + 8.93176e-07 prot_Q8NBM4 [extracellular] => 3-phosphonooxypyruvate [cytosol] + H+ [cytosol] + NADH [cytosol] | several | - | UBAC2 | -
(No1) | pmet_HMR_3843 [cytosol] + 3.45495e-07 prot_Q9UBQ0 [extracellular] => Pi [cytosol] + serine [cytosol] | several | - | VPS29 | -
(No2) | pmet_HMR_3843 [cytosol] + 3.45495e-07 prot_P78330 [extracellular] => Pi [cytosol] + serine [cytosol] | several | - | PSPH | -
(No1) | 0.0042735 prot_Q9UL12 [extracellular] + pmet_HMR_3849 [peroxisome] => formaldehyde [peroxisome] + glycine [peroxisome] + H2O2 [peroxisome] | several | - | SARDH | -
(No2) | pmet_HMR_3849 [peroxisome] + 2.75028e-06 prot_Q9P0Z9 [extracellular] => formaldehyde [peroxisome] + glycine [peroxisome] + H2O2 [peroxisome] | several | - | PIPOX | -
(No1) | pmet_HMR_3883 [cytosol] + 2.02758e-06 prot_P20132 [extracellular] => NH3 [cytosol] + pyruvate [cytosol] | several | - | SDS | -
(No2) | pmet_HMR_3883 [cytosol] + 2.02758e-06 prot_Q96GA7 [extracellular] => NH3 [cytosol] + pyruvate [cytosol] | several | - | SDSL | -
(No3) | pmet_HMR_3883 [cytosol] + 0.000197006 prot_Q9GZT4 [extracellular] => NH3 [cytosol] + pyruvate [cytosol] | several | - | SRR | -
(No1) | pmet_HMR_3939 [mitochondria] + 0.000301932 prot_P13196 [extracellular] => glycine [mitochondria] + succinyl-CoA [mitochondria] | several | - | ALAS1 | -
(No2) | pmet_HMR_3939 [mitochondria] + 0.000301932 prot_P22557 [extracellular] => glycine [mitochondria] + succinyl-CoA [mitochondria] | several | - | ALAS2 | -
(No3) | pmet_HMR_3939 [mitochondria] + 0.000301932 prot_Q9UBL6 [extracellular] => glycine [mitochondria] + succinyl-CoA [mitochondria] | several | - | CPNE7 | -
(No1) | 2.02758e-06 prot_P20132 [extracellular] + pmet_HMR_3974 [cytosol] => NH3 [cytosol] + pyruvate [cytosol] | several | - | SDS | -
(No2) | 2.02758e-06 prot_Q96GA7 [extracellular] + pmet_HMR_3974 [cytosol] => NH3 [cytosol] + pyruvate [cytosol] | several | - | SDSL | -
(No3) | 0.000197006 prot_Q9GZT4 [extracellular] + pmet_HMR_3974 [cytosol] => NH3 [cytosol] + pyruvate [cytosol] | several | - | SRR | -
(No1) | 2.02758e-06 prot_P20132 [extracellular] + pmet_HMR_4200 [cytosol] => dehydroalanine [cytosol] + H2O [cytosol] | several | - | SDS | -
(No2) | 2.02758e-06 prot_Q96GA7 [extracellular] + pmet_HMR_4200 [cytosol] => dehydroalanine [cytosol] + H2O [cytosol] | several | - | SDSL | -
(No3) | 0.000197006 prot_Q9GZT4 [extracellular] + pmet_HMR_4200 [cytosol] => dehydroalanine [cytosol] + H2O [cytosol] | several | - | SRR | -
(No1) | 2.02758e-06 prot_P20132 [extracellular] + pmet_HMR_4348 [cytosol] => 2-oxobutyrate [cytosol] + NH3 [cytosol] | several | - | SDS | -
(No2) | 2.02758e-06 prot_Q96GA7 [extracellular] + pmet_HMR_4348 [cytosol] => 2-oxobutyrate [cytosol] + NH3 [cytosol] | several | - | SDSL | -
(No1) | 6.66134e-07 prot_P06732 [extracellular] + pmet_HMR_4584 [cytosol] => ADP [cytosol] + creatine-phosphate [cytosol] + 2 H+ [cytosol] | several | - | CKM | -
(No2) | 6.66134e-07 prot_P17540 [extracellular] + pmet_HMR_4584 [cytosol] => ADP [cytosol] + creatine-phosphate [cytosol] + 2 H+ [cytosol] | several | - | CKMT2 | -
(No3) | 6.66134e-07 prot_P12277 [extracellular] + pmet_HMR_4584 [cytosol] => ADP [cytosol] + creatine-phosphate [cytosol] + 2 H+ [cytosol] | several | - | CKB | -
(No4) | 6.66134e-07 prot_P12532 [extracellular] + pmet_HMR_4584 [cytosol] => ADP [cytosol] + creatine-phosphate [cytosol] + 2 H+ [cytosol] | several | - | CKMT1A | -
(No1) | pmet_HMR_4699 [cytosol] + 0.00740741 prot_Q9H2M3 [extracellular] => dimethylglycine [cytosol] + methionine [cytosol] | several | - | BHMT2 | -
(No2) | pmet_HMR_4699 [cytosol] + 3.15657e-06 prot_Q93088 [extracellular] => dimethylglycine [cytosol] + methionine [cytosol] | several | - | BHMT | -
(No1) | pmet_HMR_4700 [cytosol] + 0.000925926 prot_Q8NCN5 [extracellular] => dimethylglycine [cytosol] + H2O [cytosol] + NADP+ [cytosol] | several | - | PDPR | -
(No2) | pmet_HMR_4700 [cytosol] + 0.000925926 prot_Q9UI17 [extracellular] => dimethylglycine [cytosol] + H2O [cytosol] + NADP+ [cytosol] | several | - | DMGDH | -
(No1) | 0.000301932 prot_P13196 [extracellular] + pmet_HMR_4742 [mitochondria] => 5-aminolevulinate [mitochondria] + CO2 [mitochondria] + CoA [mitochondria] | several | - | ALAS1 | -
(No2) | 0.000301932 prot_P22557 [extracellular] + pmet_HMR_4742 [mitochondria] => 5-aminolevulinate [mitochondria] + CO2 [mitochondria] + CoA [mitochondria] | several | - | ALAS2 | -
(No3) | 0.000301932 prot_Q9UBL6 [extracellular] + pmet_HMR_4742 [mitochondria] => 5-aminolevulinate [mitochondria] + CO2 [mitochondria] + CoA [mitochondria] | several | - | CPNE7 | -
(No1) | 4.28009e-07 prot_P09622 [extracellular] + pmet_HMR_6409 [mitochondria] => dihydrolipoamide [mitochondria] + NAD+ [mitochondria] | several | - | DLD | -
(No2) | pmet_HMR_6409 [mitochondria] + 4.28009e-07 prot_P23434 [extracellular] => dihydrolipoamide [mitochondria] + NAD+ [mitochondria] | several | - | GCSH | -
(No3) | pmet_HMR_6409 [mitochondria] + 1.32908e-05 prot_P48728 [extracellular] => dihydrolipoamide [mitochondria] + NAD+ [mitochondria] | several | - | AMT | -
(No4) | pmet_HMR_6409 [mitochondria] + 4.56871e-05 prot_P23378 [extracellular] => dihydrolipoamide [mitochondria] + NAD+ [mitochondria] | several | - | GLDC | -
(No1) | 4.28009e-07 prot_P09622 [extracellular] + pmet_HMR_8433 [mitochondria] => CO2 [mitochondria] + S-aminomethyldihydrolipoamide [mitochondria] | several | - | DLD | -
(No2) | 4.28009e-07 prot_P23434 [extracellular] + pmet_HMR_8433 [mitochondria] => CO2 [mitochondria] + S-aminomethyldihydrolipoamide [mitochondria] | several | - | GCSH | -
(No3) | 1.32908e-05 prot_P48728 [extracellular] + pmet_HMR_8433 [mitochondria] => CO2 [mitochondria] + S-aminomethyldihydrolipoamide [mitochondria] | several | - | AMT | -
(No4) | 4.56871e-05 prot_P23378 [extracellular] + pmet_HMR_8433 [mitochondria] => CO2 [mitochondria] + S-aminomethyldihydrolipoamide [mitochondria] | several | - | GLDC | -
(No1) | 3.08985e-07 prot_P09622 [extracellular] + pmet_HMR_8434 [mitochondria] => 5,10-methylene-THF [mitochondria] + dihydrolipoamide [mitochondria] + NH3 [mitochondria] | several | - | DLD | -
(No2) | 3.08985e-07 prot_P23434 [extracellular] + pmet_HMR_8434 [mitochondria] => 5,10-methylene-THF [mitochondria] + dihydrolipoamide [mitochondria] + NH3 [mitochondria] | several | - | GCSH | -
(No3) | 1.32908e-05 prot_P48728 [extracellular] + pmet_HMR_8434 [mitochondria] => 5,10-methylene-THF [mitochondria] + dihydrolipoamide [mitochondria] + NH3 [mitochondria] | several | - | AMT | -
(No4) | 4.56871e-05 prot_P23378 [extracellular] + pmet_HMR_8434 [mitochondria] => 5,10-methylene-THF [mitochondria] + dihydrolipoamide [mitochondria] + NH3 [mitochondria] | several | - | GLDC | -
(No1) | 3.08985e-07 prot_P09622 [extracellular] + pmet_HMR_8435 [mitochondria] => CO2 [mitochondria] + S-aminomethyldihydrolipoylprotein [mitochondria] | several | - | DLD | -
(No2) | 3.08985e-07 prot_P23434 [extracellular] + pmet_HMR_8435 [mitochondria] => CO2 [mitochondria] + S-aminomethyldihydrolipoylprotein [mitochondria] | several | - | GCSH | -
(No3) | 1.32908e-05 prot_P48728 [extracellular] + pmet_HMR_8435 [mitochondria] => CO2 [mitochondria] + S-aminomethyldihydrolipoylprotein [mitochondria] | several | - | AMT | -
(No4) | 4.56871e-05 prot_P23378 [extracellular] + pmet_HMR_8435 [mitochondria] => CO2 [mitochondria] + S-aminomethyldihydrolipoylprotein [mitochondria] | several | - | GLDC | -
(No1) | 3.08985e-07 prot_P09622 [extracellular] + pmet_HMR_8436 [mitochondria] => 5,10-methylene-THF [mitochondria] + dihydrolipoylprotein [mitochondria] + NH3 [mitochondria] | several | - | DLD | -
(No2) | 3.08985e-07 prot_P23434 [extracellular] + pmet_HMR_8436 [mitochondria] => 5,10-methylene-THF [mitochondria] + dihydrolipoylprotein [mitochondria] + NH3 [mitochondria] | several | - | GCSH | -
(No3) | 1.32908e-05 prot_P48728 [extracellular] + pmet_HMR_8436 [mitochondria] => 5,10-methylene-THF [mitochondria] + dihydrolipoylprotein [mitochondria] + NH3 [mitochondria] | several | - | AMT | -
(No4) | 4.56871e-05 prot_P23378 [extracellular] + pmet_HMR_8436 [mitochondria] => 5,10-methylene-THF [mitochondria] + dihydrolipoylprotein [mitochondria] + NH3 [mitochondria] | several | - | GLDC | -
(No1) | 8.16993e-07 prot_P09622 [extracellular] + pmet_HMR_8437 [mitochondria] => dihydrolipoylprotein [mitochondria] + NAD+ [mitochondria] | several | - | DLD | -
(No2) | 8.16993e-07 prot_P23434 [extracellular] + pmet_HMR_8437 [mitochondria] => dihydrolipoylprotein [mitochondria] + NAD+ [mitochondria] | several | - | GCSH | -
(No3) | 1.32908e-05 prot_P48728 [extracellular] + pmet_HMR_8437 [mitochondria] => dihydrolipoylprotein [mitochondria] + NAD+ [mitochondria] | several | - | AMT | -
(No4) | 4.56871e-05 prot_P23378 [extracellular] + pmet_HMR_8437 [mitochondria] => dihydrolipoylprotein [mitochondria] + NAD+ [mitochondria] | several | - | GLDC | -
(No1) | pmet_HMR_4428 [cytosol] + 0.000112007 prot_P20711 [extracellular] => CO2 [cytosol] + histamine [cytosol] | several | - | DDC | -
(No2) | pmet_HMR_4428 [cytosol] + 0.000160565 prot_P19113 [extracellular] => CO2 [cytosol] + histamine [cytosol] | several | - | HDC | -
(No1) | 6.94444e-05 prot_P19801 [extracellular] + pmet_HMR_4430 [cytosol] => H2O2 [cytosol] + methylimidazole-acetaldehyde [cytosol] + NH3 [cytosol] | several | - | AOC1 | -
(No2) | 5.14403e-05 prot_P27338 [extracellular] + pmet_HMR_4430 [cytosol] => H2O2 [cytosol] + methylimidazole-acetaldehyde [cytosol] + NH3 [cytosol] | several | - | MAOB | -
(No3) | 2.52525e-06 prot_Q16853 [extracellular] + pmet_HMR_4430 [cytosol] => H2O2 [cytosol] + methylimidazole-acetaldehyde [cytosol] + NH3 [cytosol] | several | - | AOC3 | -
(No4) | 2.52525e-06 prot_O75106 [extracellular] + pmet_HMR_4430 [cytosol] => H2O2 [cytosol] + methylimidazole-acetaldehyde [cytosol] + NH3 [cytosol] | several | - | AOC2 | -
(No5) | 5.14403e-05 prot_P21397 [extracellular] + pmet_HMR_4430 [cytosol] => H2O2 [cytosol] + methylimidazole-acetaldehyde [cytosol] + NH3 [cytosol] | several | - | MAOA | -
(No1) | 6.13196e-06 prot_P43353 [extracellular] + pmet_HMR_4431 [cytosol] => H+ [cytosol] + methylimidazoleacetic acid [cytosol] + NADH [cytosol] | several | - | ALDH3B1 | -
(No2) | 6.13196e-06 prot_P30838 [extracellular] + pmet_HMR_4431 [cytosol] => H+ [cytosol] + methylimidazoleacetic acid [cytosol] + NADH [cytosol] | several | - | ALDH3A1 | -
(No3) | 6.13196e-06 prot_P48448 [extracellular] + pmet_HMR_4431 [cytosol] => H+ [cytosol] + methylimidazoleacetic acid [cytosol] + NADH [cytosol] | several | - | ALDH3B2 | -
(No4) | 6.13196e-06 prot_P47895 [extracellular] + pmet_HMR_4431 [cytosol] => H+ [cytosol] + methylimidazoleacetic acid [cytosol] + NADH [cytosol] | several | - | ALDH1A3 | -
(No1) | pmet_HMR_5336 [cytosol] + 1.66135e-07 prot_Q8IXJ6 [extracellular] => glutamate [cytosol] + glycine [cytosol] + S-[2-carboxy-1-(1H-imidazol-4-yl)ethyl]-L-cysteine [cytosol] | several | - | SIRT2 | -
(No2) | pmet_HMR_5336 [cytosol] + 1.66135e-07 prot_Q8N6T7 [extracellular] => glutamate [cytosol] + glycine [cytosol] + S-[2-carboxy-1-(1H-imidazol-4-yl)ethyl]-L-cysteine [cytosol] | several | - | SIRT6 | -
(No3) | pmet_HMR_5336 [cytosol] + 1.66135e-07 prot_Q9NUN7 [extracellular] => glutamate [cytosol] + glycine [cytosol] + S-[2-carboxy-1-(1H-imidazol-4-yl)ethyl]-L-cysteine [cytosol] | several | - | ACER3 | -
(No4) | pmet_HMR_5336 [cytosol] + 1.66135e-07 prot_Q96EB6 [extracellular] => glutamate [cytosol] + glycine [cytosol] + S-[2-carboxy-1-(1H-imidazol-4-yl)ethyl]-L-cysteine [cytosol] | several | - | SIRT1 | -
(No5) | pmet_HMR_5336 [cytosol] + 1.66135e-07 prot_Q9NXA8 [extracellular] => glutamate [cytosol] + glycine [cytosol] + S-[2-carboxy-1-(1H-imidazol-4-yl)ethyl]-L-cysteine [cytosol] | several | - | SIRT5 | -
(No6) | pmet_HMR_5336 [cytosol] + 1.66135e-07 prot_Q9Y530 [extracellular] => glutamate [cytosol] + glycine [cytosol] + S-[2-carboxy-1-(1H-imidazol-4-yl)ethyl]-L-cysteine [cytosol] | several | - | OARD1 | -
(No7) | 9.16758e-05 prot_Q96HD9 [extracellular] + pmet_HMR_5336 [cytosol] => glutamate [cytosol] + glycine [cytosol] + S-[2-carboxy-1-(1H-imidazol-4-yl)ethyl]-L-cysteine [cytosol] | several | - | ACY3 | -
(No8) | pmet_HMR_5336 [cytosol] + 1.66135e-07 prot_Q9BQ69 [extracellular] => glutamate [cytosol] + glycine [cytosol] + S-[2-carboxy-1-(1H-imidazol-4-yl)ethyl]-L-cysteine [cytosol] | several | - | MACROD1 | -
(No9) | pmet_HMR_5336 [cytosol] + 1.66135e-07 prot_Q02083 [extracellular] => glutamate [cytosol] + glycine [cytosol] + S-[2-carboxy-1-(1H-imidazol-4-yl)ethyl]-L-cysteine [cytosol] | several | - | NAAA | -
(No10) | pmet_HMR_5336 [cytosol] + 1.66135e-07 prot_Q9NTG7 [extracellular] => glutamate [cytosol] + glycine [cytosol] + S-[2-carboxy-1-(1H-imidazol-4-yl)ethyl]-L-cysteine [cytosol] | several | - | SIRT3 | -
(No11) | pmet_HMR_5336 [cytosol] + 1.66135e-07 prot_Q96HA8 [extracellular] => glutamate [cytosol] + glycine [cytosol] + S-[2-carboxy-1-(1H-imidazol-4-yl)ethyl]-L-cysteine [cytosol] | several | - | NTAQ1 | -
(No12) | pmet_HMR_5336 [cytosol] + 1.66135e-07 prot_Q96AB6 [extracellular] => glutamate [cytosol] + glycine [cytosol] + S-[2-carboxy-1-(1H-imidazol-4-yl)ethyl]-L-cysteine [cytosol] | several | - | NTAN1 | -
(No13) | pmet_HMR_5336 [cytosol] + 1.66135e-07 prot_A1Z1Q3 [extracellular] => glutamate [cytosol] + glycine [cytosol] + S-[2-carboxy-1-(1H-imidazol-4-yl)ethyl]-L-cysteine [cytosol] | several | - | MACROD2 | -
(No14) | pmet_HMR_5336 [cytosol] + 1.66135e-07 prot_Q9NRC8 [extracellular] => glutamate [cytosol] + glycine [cytosol] + S-[2-carboxy-1-(1H-imidazol-4-yl)ethyl]-L-cysteine [cytosol] | several | - | SIRT7 | -
(No1) | pmet_HMR_5337 [cytosol] + 2.02758e-07 prot_Q12887 [extracellular] => S-[2-carboxy-1-(1H-imidazol-4-yl)ethyl]glutathione [cytosol] | several | - | COX10 | -

Subsystem: Transport